Pathway: Sulfur metabolism - Pseudomonas sp. W03
KEGG pathway pswo00920
Organism: Pseudomonas sp. W03 (Prokaryotes > Bacteria > other Gammaproteobacteria > Pseudomonas)
The steps and any description are KEGG's general ones. This genome's genes are matched to them by orthology.
Class: Metabolism > Energy metabolism

Assimilatory sulfate reduction, sulfate => H2S (module M00176, complete in this genome):
(1) Sulfate <=> Adenylyl sulfate. ATP + Sulfate <=> Diphosphate + Adenylyl sulfate (R00529, EC 2.7.7.4). Catalysed by bifunctional enzyme CysN/CysC: cysN (SD196_05280), cysN (SD196_12765); sulfate adenylyltransferase subunit 2: cysD (SD196_05275), cysD (SD196_12770).
(2) Adenylyl sulfate => 3'-Phosphoadenylyl sulfate. ATP + Adenylyl sulfate <=> ADP + 3'-Phosphoadenylyl sulfate (R00509, EC 2.7.1.25). Catalysed by adenylylsulfate kinase: cysC (SD196_23525); bifunctional enzyme CysN/CysC: cysN.
(3) 3'-Phosphoadenylyl sulfate => Sulfite. Thioredoxin + 3'-Phosphoadenylyl sulfate <=> Thioredoxin disulfide + Sulfite + Adenosine 3',5'-bisphosphate (R02021, EC 1.8.4.8). Catalysed by phosphoadenosine phosphosulfate reductase: SD196_10665.
(4) Sulfite <=> Hydrogen sulfide. Hydrogen sulfide + 3 NADP+ + 3 H2O <=> Sulfite + 3 NADPH + 3 H+ (R00858, EC 1.8.1.2). Catalysed by sulfite reductase (NADPH) flavoprotein alpha-component: SD196_04925, SD196_12005; sulfite reductase (NADPH) hemoprotein beta-component: SD196_03320, SD196_11080.

Cysteine biosynthesis, serine => cysteine (module M00021, complete in this genome):
(1) L-Serine => O-Acetyl-L-serine. L-Serine + Acetyl-CoA <=> O-Acetyl-L-serine + CoA (R00586, EC 2.3.1.30). Catalysed by serine O-acetyltransferase: cysE (SD196_21315).
(2) O-Acetyl-L-serine + Hydrogen sulfide => L-Cysteine. O-Acetyl-L-serine + Hydrogen sulfide <=> L-Cysteine + Acetate (R00897, EC 2.5.1.47). Catalysed by cysteine synthase: cysK (SD196_20060).

Dimethylsulfoniopropionate (DMSP) degradation, demethylation pathway, DMSP => methanethiol (module M00990, partly present):
(1) S,S-Dimethyl-beta-propiothetin => 3-(Methylthio)propanoate. Reaction R10333. No gene is listed for this step.
(2) 3-(Methylthio)propanoate => 3-(Methylthio)propanoyl-CoA. ATP + 3-(Methylthio)propanoate + CoA <=> AMP + Diphosphate + 3-(Methylthio)propanoyl-CoA (R10820, EC 6.2.1.44). Catalysed by 3-(methylthio)propionyl---CoA ligase: SD196_09405.
(3) 3-(Methylthio)propanoyl-CoA => 3-(Methylthio)acryloyl-CoA. 3-(Methylthio)propanoyl-CoA + Acceptor <=> 3-(Methylthio)acryloyl-CoA + Reduced acceptor (R11130, EC 1.3.99.41). Catalysed by 3-(methylsulfanyl)propanoyl-CoA dehydrogenase: SD196_02445, SD196_02455, SD196_02460, SD196_07635, SD196_14415, SD196_25615.
(4) 3-(Methylthio)acryloyl-CoA => Methanethiol + Acetaldehyde. Reaction R10936. No gene is listed for this step.

Further reactions:
* Thiosulfate => Tetrathionate. 2 Thiosulfate + 2 Ferricytochrome c <=> Tetrathionate + 2 Ferrocytochrome c (R00029, EC 1.8.2.2). Catalysed by thiosulfate dehydrogenase: SD196_12555.
* Thiosulfate => Sulfate. Thiosulfate + 5 H2O + 8 Ferricytochrome c <=> 2 Sulfate + 8 Ferrocytochrome c + 10 H+ (R10151). Catalysed by sulfur-oxidizing protein SoxY: SD196_14190.
* 3'-Phosphoadenylyl sulfate => Adenylyl sulfate. 3'-Phosphoadenylyl sulfate + H2O <=> Adenylyl sulfate + Orthophosphate (R00508, EC 3.1.3.7). Catalysed by 3'(2'), 5'-bisphosphate nucleotidase: cysQ (SD196_01695).
* O-Succinyl-L-homoserine + Hydrogen sulfide => Succinate + L-Homocysteine. O-Succinyl-L-homoserine + Hydrogen sulfide <=> L-Homocysteine + Succinate (R01288, EC 2.5.1.48, 2.5.1.-). Catalysed by cystathionine gamma-synthase: SD196_12220, SD196_23680; O-succinylhomoserine sulfhydrylase: SD196_19210.
* Thiosulfate => Sulfite. Thiosulfate + Cyanide ion <=> Sulfite + Thiocyanate (R01931, EC 2.8.1.1). Catalysed by thiosulfate/3-mercaptopyruvate sulfurtransferase: SD196_12365, SD196_20150, rhdA (SD196_24460); thiosulfate sulfurtransferase: glpE (SD196_02590).
* L-Homoserine => O-Succinyl-L-homoserine. Succinyl-CoA + L-Homoserine <=> CoA + O-Succinyl-L-homoserine (R01777, EC 2.3.1.46). Catalysed by homoserine O-acetyltransferase/O-succinyltransferase: SD196_01875.
* Taurine => Sulfite. Taurine + 2-Oxoglutarate + Oxygen <=> Sulfite + Aminoacetaldehyde + Succinate + CO2 (R05320, EC 1.14.11.17). Catalysed by taurine dioxygenase: tauD (SD196_23700).
* Alkanesulfonate => Sulfite. Alkanesulfonate + Reduced FMN + Oxygen <=> Aldehyde + FMN + Sulfite + H2O (R07210, EC 1.14.14.5). Catalysed by FMN reductase: msuE (SD196_16185), ssuE (SD196_19890); alkanesulfonate monooxygenase: SD196_01200, ssuD (SD196_16180), ssuD (SD196_19880).
* Methanesulfonic acid => Sulfite. Methanesulfonic acid + Reduced FMN + Oxygen <=> FMN + Sulfite + H2O + Formaldehyde (R10206, EC 1.14.14.34, 1.14.14.5). Catalysed by FMN reductase: msuE, ssuE; alkanesulfonate monooxygenase: SD196_01200, ssuD.

Other genes on the map:
* SD196_09780: sulfate ABC transporter substrate-binding protein [K02048]
* SD196_26065: sulfate ABC transporter substrate-binding protein [K23163]
* cysT (SD196_26070): (GenBank) sulfate ABC transporter permease subunit CysT [K02046]
* cysW (SD196_26075): (GenBank) sulfate ABC transporter permease subunit CysW [K02047]
* SD196_26080: sulfate ABC transporter ATP-binding protein [K02045; EC 7.3.2.3]
* tauA (SD196_23715): (GenBank) taurine ABC transporter substrate-binding protein [K15551]
* SD196_23705: ABC transporter permease subunit [K15552]
* SD196_23710: taurine ABC transporter ATP-binding protein [K10831; EC 7.6.2.7]
* SD196_00720: ABC transporter substrate-binding protein [K15553]
* SD196_01210: ABC transporter substrate-binding protein [K15553]
* SD196_14385: ABC transporter substrate-binding protein [K15553]
* SD196_19885: sulfonate ABC transporter substrate-binding protein [K15553]
* SD196_19905: aliphatic sulfonate ABC transporter substrate-binding protein [K15553]
* SD196_00715: ABC transporter permease [K15554]
* SD196_01175: ABC transporter permease [K15554]
* SD196_01180: ABC transporter permease [K15554]
* SD196_14390: ABC transporter permease [K15554]
* ssuC (SD196_19875): (GenBank) aliphatic sulfonate ABC transporter permease SsuC [K15554]
* SD196_19900: ABC transporter permease [K15554]
* SD196_00710: ABC transporter ATP-binding protein [K15555; EC 7.6.2.14]
* SD196_01170: ABC transporter ATP-binding protein [K15555; EC 7.6.2.14]
* SD196_14395: ABC transporter ATP-binding protein [K15555; EC 7.6.2.14]
* ssuB (SD196_19870): (GenBank) aliphatic sulfonates ABC transporter ATP-binding protein [K15555; EC 7.6.2.14]
* SD196_19895: ABC transporter ATP-binding protein [K15555; EC 7.6.2.14]

Modules complete in this genome:
* Cysteine biosynthesis, serine => cysteine (M00021)
* Assimilatory sulfate reduction, sulfate => H2S (M00176)
